One subsystem of CBS7960 (cdanielmachado/yeast_36_strains), a genome-scale metabolic model of Saccharomyces cerevisiae S288C: 5 reactions.
The model file names no subsystems; reactions are grouped by the subsystem or pathway that their identifiers have in BiGG, VMH, KEGG or MetaCyc, so a group may be only a fragment of its pathway.

reaction | equation | compartment | EC | gene rule | PMID
3  4 hydroxyphenyl  lactate formation | 3-(4-Hydroxyphenyl)pyruvate + H+ + Nicotinamide adenine dinucleotide - reduced -> 3 4 Hydroxyphenyl lactate + Nicotinamide adenine dinucleotide | mitochondria | 1.1.1.222, 1.1.1.237 | - | -
4 hydroxycinnamate formation | 3 4 Hydroxyphenyl lactate -> Trans 4 Hydroxycinnamate + H2O | mitochondria | 4.2.1.- | - | -
P coumaroyl CoA formation | Trans 4 Hydroxycinnamate + ATP + Coenzyme A -> AMP + P coumaroyl CoA + Diphosphate | mitochondria | 6.2.1.12 | - | -
4 hydroxybenzoyl CoA formation | Coenzyme A + P coumaroyl CoA + H2O + Nicotinamide adenine dinucleotide -> 4 hydroxybenoyl CoA + Acetyl-CoA + H+ + Nicotinamide adenine dinucleotide - reduced | mitochondria | - | - | -
4 hydroxybenzoate formation | 4 hydroxybenoyl CoA + H2O -> 4-Hydroxybenzoate + Coenzyme A + H+ | mitochondria | 3.1.2.23 | - | -

Subsystem: Ubiquinone Biosynthesis